# Metabolic pathways - Clostridium perfringens ATCC 13124 (part 4 of 5)
KEGG pathway cpf01100
Organism: Clostridium perfringens ATCC 13124 (Prokaryotes > Bacteria > Clostridia > Clostridium)
The steps and any description are KEGG's general ones. This genome's genes are matched to them by orthology.

## Further reactions
Guanosine 3'-diphosphate 5'-triphosphate <=> Guanosine 3',5'-bis(diphosphate). Guanosine 3'-diphosphate 5'-triphosphate + H2O <=> Guanosine 3',5'-bis(diphosphate) + Orthophosphate (R03409, EC 3.6.1.11, 3.6.1.40). Catalysed by exopolyphosphatase / guanosine-5'-triphosphate,3'-diphosphate pyrophosphatase: CPF_1916.
Guanosine 3',5'-bis(diphosphate) <=> GDP. Guanosine 3',5'-bis(diphosphate) + H2O <=> GDP + Diphosphate (R00336, EC 3.1.7.2). Catalysed by GTP diphosphokinase / guanosine-3',5'-bis(diphosphate) 3'-diphosphatase: relA.
GDP <=> GTP. GTP + Pyruvate <=> GDP + Phosphoenolpyruvate (R00430, EC 2.7.1.40). Catalysed by pyruvate kinase: pyk, CPF_1281.
GTP <=> 3',5'-Cyclic GMP. GTP <=> 3',5'-Cyclic GMP + Diphosphate (R00434, EC 4.6.1.1). Catalysed by adenylate cyclase, class 2: CPF_1559.
Guanine <=> GMP. GMP + Diphosphate <=> Guanine + 5-Phospho-alpha-D-ribose 1-diphosphate (R01229, EC 2.4.2.22, 2.4.2.8). Catalysed by hypoxanthine phosphoribosyltransferase: hpt2 (CPF_2216), hpt1 (CPF_2787); xanthine phosphoribosyltransferase: xpt (CPF_0319), xpt (CPF_1498).
Xanthine <=> Xanthosine 5'-phosphate. Xanthosine 5'-phosphate + Diphosphate <=> Xanthine + 5-Phospho-alpha-D-ribose 1-diphosphate (R02142, EC 2.4.2.22, 2.4.2.8). Catalysed by hypoxanthine phosphoribosyltransferase: hpt2, hpt1; xanthine phosphoribosyltransferase: xpt.
Xanthosine 5'-phosphate <=> Xanthosine. Xanthosine 5'-phosphate + H2O <=> Xanthosine + Orthophosphate (R02719, EC 3.1.3.5). Catalysed by 2',3'-cyclic-nucleotide 2'-phosphodiesterase / 3'-nucleotidase / 5'-nucleotidase: CPF_2206, CPF_2207.
Xanthosine <=> Xanthine. Xanthosine + Orthophosphate <=> Xanthine + alpha-D-Ribose 1-phosphate (R02297, EC 2.4.2.1). Catalysed by purine-nucleoside phosphorylase: CPF_0386, punA; purine-nucleoside phosphorylase: deoD.
dGTP <=> dGMP. dGTP + H2O <=> dGMP + Diphosphate (R01855, EC 3.6.1.-). Catalysed by XTP/dITP diphosphohydrolase: CPF_2535.
dGTP <=> Deoxyguanosine. dGTP + H2O <=> Deoxyguanosine + Triphosphate (R01856, EC 3.1.5.1). Catalysed by dGTPase: CPF_2266.
Deoxyguanosine <=> dGMP. dGMP + H2O <=> Deoxyguanosine + Orthophosphate (R01968, EC 3.1.3.5). Catalysed by 2',3'-cyclic-nucleotide 2'-phosphodiesterase / 3'-nucleotidase / 5'-nucleotidase: CPF_2206, CPF_2207.
Deoxyguanosine <=> Guanine. Deoxyguanosine + Orthophosphate <=> Guanine + 2-Deoxy-D-ribose 1-phosphate (R01969, EC 2.4.2.1). Catalysed by purine-nucleoside phosphorylase: CPF_0386, punA; purine-nucleoside phosphorylase: deoD.
GTP <=> dGTP. GTP + Formate <=> dGTP + CO2 + H2O (R11633, EC 1.1.98.6). Catalysed by ribonucleoside-triphosphate reductase (formate): nrdD (CPF_0922), nrdD (CPF_2830).
Dihydrofolate <=> Folate. Dihydrofolate + NAD+ <=> Folate + NADH + H+ (R02235, EC 1.5.1.3). Catalysed by dihydrofolate reductase: folA.
Folate <=> Tetrahydrofolate. Tetrahydrofolate + 2 NAD+ <=> Folate + 2 NADH + 2 H+ (R00937, EC 1.5.1.3). Catalysed by dihydrofolate reductase: folA.
Folinic acid <=> 5,10-Methenyltetrahydrofolate. ATP + Folinic acid + H+ <=> ADP + Orthophosphate + 5,10-Methenyltetrahydrofolate (R02301, EC 6.3.3.2). Catalysed by 5-formyltetrahydrofolate cyclo-ligase: CPF_2633.
Tetrahydrofolate <=> 10-Formyltetrahydrofolate. L-Methionyl-tRNA + 10-Formyltetrahydrofolate <=> Tetrahydrofolate + N-Formylmethionyl-tRNA (R03940, EC 2.1.2.9). Catalysed by methionyl-tRNA formyltransferase: fmt (CPF_1005), fmt (CPF_1996).
Tetrahydrofolate <=> 5,10-Methenyltetrahydrofolate. 5'-Phosphoribosylglycinamide + 5,10-Methenyltetrahydrofolate + H2O <=> 5'-Phosphoribosyl-N-formylglycinamide + Tetrahydrofolate (R04326, EC 2.1.2.2). Catalysed by phosphoribosylglycinamide formyltransferase 1: purN.
Folate <=> Tetrahydrofolate. Tetrahydrofolate + 2 NADP+ <=> Folate + 2 NADPH + 2 H+ (R00940, EC 1.5.1.3). Catalysed by dihydrofolate reductase: folA.
Dihydrofolate <=> Folate. Dihydrofolate + NADP+ <=> Folate + NADPH + H+ (R02236, EC 1.5.1.3). Catalysed by dihydrofolate reductase: folA.
Adenosine <=> Adenine. Adenosine + Orthophosphate <=> Adenine + alpha-D-Ribose 1-phosphate (R01561, EC 2.4.2.1). Catalysed by purine-nucleoside phosphorylase: CPF_0386, punA; purine-nucleoside phosphorylase: deoD; purine-nucleoside/S-methyl-5'-thioadenosine phosphorylase / adenosine deaminase: CPF_2011.
AMP <=> Adenine. AMP + Diphosphate <=> Adenine + 5-Phospho-alpha-D-ribose 1-diphosphate (R00190, EC 2.4.2.7). Catalysed by adenine phosphoribosyltransferase: apt (CPF_2194).
ATP <=> 3',5'-Cyclic AMP. ATP <=> 3',5'-Cyclic AMP + Diphosphate (R00089, EC 4.6.1.1). Catalysed by adenylate cyclase, class 2: CPF_1559.
dATP <=> dADP. dATP + Pyruvate <=> dADP + Phosphoenolpyruvate (R01138, EC 2.7.1.40). Catalysed by pyruvate kinase: pyk, CPF_1281.
dADP <=> dAMP. ATP + dAMP <=> ADP + dADP (R01547, EC 2.7.4.3). Catalysed by adenylate kinase: adk.
dAMP <=> Deoxyadenosine. dAMP + H2O <=> Deoxyadenosine + Orthophosphate (R02088, EC 3.1.3.5). Catalysed by 2',3'-cyclic-nucleotide 2'-phosphodiesterase / 3'-nucleotidase / 5'-nucleotidase: CPF_2206, CPF_2207.
Deoxyadenosine <=> Deoxyinosine. Deoxyadenosine + H2O <=> Deoxyinosine + Ammonia (R02556, EC 3.5.4.4). Catalysed by adenosine deaminase: add.
Deoxyadenosine <=> Adenine. Deoxyadenosine + Orthophosphate <=> Adenine + 2-Deoxy-D-ribose 1-phosphate (R02557, EC 2.4.2.1). Catalysed by purine-nucleoside phosphorylase: CPF_0386, punA; purine-nucleoside phosphorylase: deoD.
ATP <=> dATP. ATP + Formate <=> dATP + CO2 + H2O (R11634, EC 1.1.98.6). Catalysed by ribonucleoside-triphosphate reductase (formate): nrdD.
Sulfite <=> Hydrogen sulfide. Sulfite + 3 NADH + 3 H+ <=> Hydrogen sulfide + 3 NAD+ + 3 H2O (R10146). Catalysed by anaerobic sulfite reductase subunit C: arsC, CPF_1787; anaerobic sulfite reductase subunit A: CPF_1693; anaerobic sulfite reductase subunit B: asrB, CPF_1788.
Cob(I)yrinate a,c diamide <=> Adenosyl cobyrinate a,c diamide. Cob(I)yrinate a,c diamide + ATP <=> Adenosyl cobyrinate a,c diamide + Triphosphate (R05220, EC 2.5.1.17). Catalysed by cob(I)alamin adenosyltransferase: CPF_2164.
1-(5'-Phosphoribosyl)-5-amino-4-imidazolecarboxamide <=> 5-Amino-4-imidazolecarboxyamide. 1-(5'-Phosphoribosyl)-5-amino-4-imidazolecarboxamide + Diphosphate <=> 5-Amino-4-imidazolecarboxyamide + 5-Phospho-alpha-D-ribose 1-diphosphate (R04378, EC 2.4.2.7). Catalysed by adenine phosphoribosyltransferase: apt.
Hypoxanthine <=> Adenine. Adenine + H2O <=> Hypoxanthine + Ammonia (R01244, EC 3.5.4.2). Catalysed by adenine deaminase: CPF_1476.
Hypoxanthine <=> Deoxyinosine. Deoxyinosine + Orthophosphate <=> Hypoxanthine + 2-Deoxy-D-ribose 1-phosphate (R02748, EC 2.4.2.1). Catalysed by purine-nucleoside phosphorylase: CPF_0386, punA; purine-nucleoside phosphorylase: deoD.
IMP <=> Hypoxanthine. IMP + Diphosphate <=> Hypoxanthine + 5-Phospho-alpha-D-ribose 1-diphosphate (R01132, EC 2.4.2.8). Catalysed by hypoxanthine phosphoribosyltransferase: hpt2, hpt1.
Dimethylallyl diphosphate <=> tRNA containing 6-isopentenyladenosine. Dimethylallyl diphosphate + tRNA adenine <=> Diphosphate + tRNA containing 6-isopentenyladenosine (R01122, EC 2.5.1.75). Catalysed by tRNA dimethylallyltransferase: miaA (CPF_1360).
2-Oxobutanoate <=> Propanoyl-CoA. 2-Oxobutanoate + CoA <=> Propanoyl-CoA + Formate (R06987, EC 2.3.1.54). Catalysed by formate C-acetyltransferase: pfl.
D-Fructose <=> D-Fructose 6-phosphate. ATP + D-Fructose <=> ADP + D-Fructose 6-phosphate (R00760, EC 2.7.1.4). Catalysed by fructokinase: scrK (CPF_0734), CPF_1782.
D-Fructose 1-phosphate <=> Glycerone phosphate. D-Fructose 1-phosphate <=> Glycerone phosphate + D-Glyceraldehyde (R02568, EC 4.1.2.13). Catalysed by fructose-bisphosphate aldolase, class II: CPF_0081, fba.
D-Fructose 1-phosphate <=> D-Fructose 1,6-bisphosphate. ATP + D-Fructose 1-phosphate <=> ADP + D-Fructose 1,6-bisphosphate (R13203, EC 2.7.1.56). Catalysed by 1-phosphofructokinase: fruK (CPF_0565).
D-Mannose <=> D-Mannose 6-phosphate. Protein N(pi)-phospho-L-histidine + D-Mannose <=> Protein histidine + D-Mannose 6-phosphate (R02630, EC 2.7.1.191). Catalysed by mannose PTS system EIIA component: CPF_1717, CPF_2965; mannose PTS system EIIAB component: CPF_0818, CPF_2968; mannose PTS system EIIC component: CPF_0819, CPF_2967; mannose PTS system EIID component: CPF_0820, CPF_1714, CPF_2966.
D-Fructose <=> D-Fructose 1-phosphate. Protein N(pi)-phospho-L-histidine + D-Fructose <=> Protein histidine + D-Fructose 1-phosphate (R03232, EC 2.7.1.202). Catalysed by fructose PTS system EIIBC or EIIC component: fruA (CPF_0564).
alpha-D-Glucose <=> beta-D-Glucose (R01602, EC 5.1.3.3). Catalysed by aldose 1-epimerase: CPF_1551.
beta-D-Glucose <=> beta-D-Glucose 6-phosphate. ATP + beta-D-Glucose <=> ADP + beta-D-Glucose 6-phosphate (R01600, EC 2.7.1.2). Catalysed by glucokinase: CPF_0076.
alpha-D-Glucose 6-phosphate <=> alpha-D-Glucose. Protein N(pi)-phospho-L-histidine + D-Glucose <=> Protein histidine + alpha-D-Glucose 6-phosphate (R02738, EC 2.7.1.199). Catalysed by sugar PTS system EIIA component: CPF_0070; glucose PTS system EIICBA or EIICB component: ptsG (CPF_2412).
CTP <=> CMP. CTP + H2O <=> CMP + Diphosphate (R00515, EC 3.6.1.-). Catalysed by nucleoside triphosphate pyrophosphatase: maf (CPF_2400).
CMP <=> Cytidine. CMP + H2O <=> Cytidine + Orthophosphate (R00511, EC 3.1.3.5). Catalysed by 2',3'-cyclic-nucleotide 2'-phosphodiesterase / 3'-nucleotidase / 5'-nucleotidase: CPF_2206, CPF_2207.
Cytidine <=> Uridine. Cytidine + H2O <=> Uridine + Ammonia (R01878, EC 3.5.4.5). Catalysed by cytidine deaminase: cdd (CPF_2273).
Uracil <=> Cytosine. Cytosine + H2O <=> Uracil + Ammonia (R00974, EC 3.5.4.1). Catalysed by cytosine/creatinine deaminase: codA (CPF_0750).
Cytidine <=> Cytosine. Cytidine + Orthophosphate <=> Cytosine + alpha-D-Ribose 1-phosphate (R02296, EC 2.4.2.2). Catalysed by pyrimidine-nucleoside phosphorylase: pdp.
CMP <=> Cytidine. ATP + Cytidine <=> ADP + CMP (R00513, EC 2.7.1.48). Catalysed by uridine kinase: CPF_1554, udk (CPF_2023).
CMP <=> Cytidine. UTP + Cytidine <=> UDP + CMP (R00516). Catalysed by uridine kinase: CPF_1554, udk.
CMP <=> Cytidine. GTP + Cytidine <=> GDP + CMP (R00517, EC 2.7.1.48). Catalysed by uridine kinase: CPF_1554, udk.
CMP <=> Cytidine. dATP + Cytidine <=> dADP + CMP (R01548). Catalysed by uridine kinase: CPF_1554, udk.
CMP <=> Cytidine. dGTP + Cytidine <=> dGDP + CMP (R02091). Catalysed by uridine kinase: CPF_1554, udk.
CMP <=> Cytidine. dCTP + Cytidine <=> dCDP + CMP (R02371). Catalysed by uridine kinase: CPF_1554, udk.
CMP <=> Cytidine. dUTP + Cytidine <=> dUDP + CMP (R02372). Catalysed by uridine kinase: CPF_1554, udk.
CDP <=> CMP. ATP + CMP <=> ADP + CDP (R00512, EC 2.7.4.25). Catalysed by CMP/dCMP kinase: cmk (CPF_1340).
dUMP <=> dCMP. dCMP + H2O <=> dUMP + Ammonia (R01663, EC 3.5.4.12). Catalysed by dCMP deaminase: CPF_1322.
dUTP <=> UTP. UTP + Formate <=> dUTP + CO2 + H2O (R11635, EC 1.1.98.6). Catalysed by ribonucleoside-triphosphate reductase (formate): nrdD.
CTP <=> dCTP. CTP + Formate <=> dCTP + CO2 + H2O (R11636, EC 1.1.98.6). Catalysed by ribonucleoside-triphosphate reductase (formate): nrdD.
L-Serine <=> Dehydroalanine. L-Serine <=> Dehydroalanine + H2O (R00590, EC 4.3.1.17). Catalysed by L-serine dehydratase: sdhB, sdhA.
L-Serine <=> 5,10-Methylenetetrahydromethanopterin. L-Serine + 5,6,7,8-Tetrahydromethanopterin <=> 5,10-Methylenetetrahydromethanopterin + Glycine + H2O (R09099, EC 2.1.2.1). Catalysed by glycine hydroxymethyltransferase: glyA.
Chitobiose <=> N-Acetyl-D-glucosamine. Chitobiose + H2O <=> 2 N-Acetyl-D-glucosamine (R00022, EC 3.2.1.52). Catalysed by beta-N-acetylhexosaminidase: CPF_0259; hexosaminidase: CPF_1103, CPF_1614.
Heme <=> Biliverdin. Heme + 6 Reduced ferredoxin + 3 Oxygen + 6 H+ <=> Biliverdin + Fe2+ + CO + 6 Oxidized ferredoxin + 3 H2O (R11579, EC 1.14.15.20). Catalysed by heme oxygenase (biliverdin-producing, ferredoxin): CPF_0205.
Hydroxyproline <=> L-1-Pyrroline-3-hydroxy-5-carboxylate. Hydroxyproline + NAD+ <=> L-1-Pyrroline-3-hydroxy-5-carboxylate + NADH + H+ (R03291, EC 1.5.1.2). Catalysed by pyrroline-5-carboxylate reductase: proC.
Hydroxyproline <=> L-1-Pyrroline-3-hydroxy-5-carboxylate. Hydroxyproline + NADP+ <=> L-1-Pyrroline-3-hydroxy-5-carboxylate + NADPH + H+ (R03293, EC 1.5.1.2). Catalysed by pyrroline-5-carboxylate reductase: proC.
alpha-D-Ribose 1-phosphate <=> D-Ribose 5-phosphate (R01057, EC 5.4.2.2, 5.4.2.7). Catalysed by phosphoglucomutase: CPF_2127; phosphopentomutase: deoB (CPF_0376).
UMP <=> UTP. UTP + H2O <=> UMP + Diphosphate (R00662, EC 3.6.1.-). Catalysed by nucleoside triphosphate pyrophosphatase: maf.
UMP <=> Uridine. UMP + H2O <=> Uridine + Orthophosphate (R00963, EC 3.1.3.5). Catalysed by 2',3'-cyclic-nucleotide 2'-phosphodiesterase / 3'-nucleotidase / 5'-nucleotidase: CPF_2206, CPF_2207.
UMP <=> Uracil. UMP + Diphosphate <=> Uracil + 5-Phospho-alpha-D-ribose 1-diphosphate (R00966, EC 2.4.2.9). Catalysed by uracil phosphoribosyltransferase: upp (CPF_2462); pyrimidine operon attenuation protein / uracil phosphoribosyltransferase: pyrR (CPF_2103).
UMP <=> Uridine. UTP + Uridine <=> UDP + UMP (R00967). Catalysed by uridine kinase: CPF_1554, udk.
UMP <=> Uridine. GTP + Uridine <=> GDP + UMP (R00968, EC 2.7.1.48). Catalysed by uridine kinase: CPF_1554, udk.
UMP <=> Uridine. ITP + Uridine <=> IDP + UMP (R00970). Catalysed by uridine kinase: CPF_1554, udk.
UMP <=> Uridine. dGTP + Uridine <=> dGDP + UMP (R01880). Catalysed by uridine kinase: CPF_1554, udk.
UMP <=> Uridine. dTTP + Uridine <=> dTDP + UMP (R02097). Catalysed by uridine kinase: CPF_1554, udk.
UMP <=> Uridine. dCTP + Uridine <=> dCDP + UMP (R02327). Catalysed by uridine kinase: CPF_1554, udk.
UMP <=> Uridine. dUTP + Uridine <=> dUDP + UMP (R02332). Catalysed by uridine kinase: CPF_1554, udk.
Thiamin diphosphate <=> Thiamin monophosphate. Thiamin diphosphate + H2O <=> Thiamin monophosphate + Orthophosphate (R00615, EC 3.6.1.-). Catalysed by ribosome biogenesis GTPase / thiamine phosphate phosphatase: rsgA.
Thiamin diphosphate <=> Thiamin triphosphate. Thiamin diphosphate + ADP <=> Thiamin triphosphate + AMP (R11319, EC 2.7.4.3). Catalysed by adenylate kinase: adk.
1-Phosphatidyl-D-myo-inositol <=> Inositol 1-phosphate. 1-Phosphatidyl-D-myo-inositol + H2O <=> Inositol 1-phosphate + 1,2-Diacyl-sn-glycerol (R03332, EC 3.1.4.3). Catalysed by phospholipase C / alpha-toxin: plc (CPF_0042).
myo-Inositol <=> 2,4,6/3,5-Pentahydroxycyclohexanone. myo-Inositol + NAD+ <=> 2,4,6/3,5-Pentahydroxycyclohexanone + NADH + H+ (R01183, EC 1.1.1.18). Catalysed by myo-inositol 2-dehydrogenase / D-chiro-inositol 1-dehydrogenase: CPF_0085, CPF_0088.
2,4,6/3,5-Pentahydroxycyclohexanone <=> 3D-3,5/4-Trihydroxycyclohexane-1,2-dione. 2,4,6/3,5-Pentahydroxycyclohexanone <=> 3D-3,5/4-Trihydroxycyclohexane-1,2-dione + H2O (R02782, EC 4.2.1.44). Catalysed by inosose dehydratase: iolE (CPF_0086).
3D-3,5/4-Trihydroxycyclohexane-1,2-dione <=> 5-Deoxy-D-glucuronate. 3D-3,5/4-Trihydroxycyclohexane-1,2-dione + H2O <=> 5-Deoxy-D-glucuronate (R08603, EC 3.7.1.22). Catalysed by 3D-(3,5/4)-trihydroxycyclohexane-1,2-dione acylhydrolase (decyclizing): iolD (CPF_0084).
5-Deoxy-D-glucuronate <=> 2-Deoxy-5-keto-D-gluconic acid (R08503, EC 5.3.1.30). Catalysed by 5-deoxy-glucuronate isomerase: CPF_0083.
meso-2,6-Diaminoheptanedioate <=> UDP-N-acetylmuramoyl-L-alanyl-gamma-D-glutamyl-meso-2,6-diaminopimelate. ATP + UDP-N-acetylmuramoyl-L-alanyl-D-glutamate + meso-2,6-Diaminoheptanedioate <=> ADP + Orthophosphate + UDP-N-acetylmuramoyl-L-alanyl-gamma-D-glutamyl-meso-2,6-diaminopimelate (R02788, EC 6.3.2.13). Catalysed by UDP-N-acetylmuramoyl-L-alanyl-D-glutamate--2,6-diaminopimelate ligase: murE (CPF_2116).
UDP-N-acetylmuramoyl-L-alanyl-gamma-D-glutamyl-meso-2,6-diaminopimelate <=> UDP-N-acetylmuramoyl-L-alanyl-D-glutamyl-6-carboxy-L-lysyl-D-alanyl-D-alanine. ATP + UDP-N-acetylmuramoyl-L-alanyl-gamma-D-glutamyl-meso-2,6-diaminopimelate + D-Alanyl-D-alanine <=> ADP + Orthophosphate + UDP-N-acetylmuramoyl-L-alanyl-D-glutamyl-6-carboxy-L-lysyl-D-alanyl-D-alanine (R04617, EC 6.3.2.10). Catalysed by UDP-N-acetylmuramoyl-tripeptide--D-alanyl-D-alanine ligase: murF (CPF_2115).
UDP-N-acetylmuramoyl-L-alanyl-D-glutamyl-6-carboxy-L-lysyl-D-alanyl-D-alanine <=> Undecaprenyl-diphospho-N-acetylmuramoyl-L-alanyl-D-glutamyl-meso-2,6-diaminopimeloyl-D-alanyl-D-alanine. UDP-N-acetylmuramoyl-L-alanyl-D-glutamyl-6-carboxy-L-lysyl-D-alanyl-D-alanine + di-trans,poly-cis-Undecaprenyl phosphate <=> UMP + Undecaprenyl-diphospho-N-acetylmuramoyl-L-alanyl-D-glutamyl-meso-2,6-diaminopimeloyl-D-alanyl-D-alanine (R05630, EC 2.7.8.13). Catalysed by phospho-N-acetylmuramoyl-pentapeptide-transferase: mraY (CPF_2114).
Undecaprenyl-diphospho-N-acetylmuramoyl-L-alanyl-D-glutamyl-meso-2,6-diaminopimeloyl-D-alanyl-D-alanine <=> Undecaprenyl-diphospho-N-acetylmuramoyl-(N-acetylglucosamine)-L-alanyl-D-glutamyl-meso-2,6-diaminopimeloyl-D-alanyl-D-alanine. Undecaprenyl-diphospho-N-acetylmuramoyl-L-alanyl-D-glutamyl-meso-2,6-diaminopimeloyl-D-alanyl-D-alanine + UDP-N-acetyl-alpha-D-glucosamine <=> Undecaprenyl-diphospho-N-acetylmuramoyl-(N-acetylglucosamine)-L-alanyl-D-glutamyl-meso-2,6-diaminopimeloyl-D-alanyl-D-alanine + UDP (R05032, EC 2.4.1.227). Catalysed by UDP-N-acetylglucosamine--N-acetylmuramyl-(pentapeptide) pyrophosphoryl-undecaprenol N-acetylglucosamine transferase: murG (CPF_2320).
Sucrose <=> D-Glucose + D-Fructose. Sucrose + H2O <=> D-Fructose + D-Glucose (R00801, EC 3.2.1.20, 3.2.1.26). Catalysed by alpha-glucosidase: CPF_0421, CPF_2333, CPF_2648; beta-fructofuranosidase: CPF_1783.
alpha,alpha-Trehalose <=> D-Glucose. alpha,alpha-Trehalose + Orthophosphate <=> D-Glucose + beta-D-Glucose 1-phosphate (R02727, EC 2.4.1.64). Catalysed by alpha,alpha-trehalose phosphorylase: CPF_1117.
alpha,alpha'-Trehalose 6-phosphate <=> D-Glucose. H2O + alpha,alpha'-Trehalose 6-phosphate <=> D-Glucose + D-Glucose 6-phosphate (R00837, EC 3.2.1.93). Catalysed by trehalose-6-phosphate hydrolase: treC (CPF_0542).
D-Glucuronolactone <=> D-Glucarate. D-Glucuronolactone + NAD+ + 2 H2O <=> D-Glucarate + NADH + H+ (R02957, EC 1.2.1.3). Catalysed by aldehyde dehydrogenase (NAD+): CPF_2610.
L-Xylulose <=> L-Xylulose 1-phosphate. ATP + L-Xylulose <=> ADP + L-Xylulose 1-phosphate (R01902, EC 2.7.1.5). Catalysed by rhamnulokinase: fucK (CPF_1049).
Indole-3-acetaldehyde <=> Indole-3-acetate. Indole-3-acetaldehyde + NAD+ + H2O <=> Indole-3-acetate + NADH + H+ (R02678, EC 1.2.1.3). Catalysed by aldehyde dehydrogenase (NAD+): CPF_2610.
Nicotinate D-ribonucleotide <=> Nicotinate. Nicotinate D-ribonucleotide + Diphosphate + ADP + Orthophosphate <=> Nicotinate + 5-Phospho-alpha-D-ribose 1-diphosphate + ATP + H2O + H+ (R01724, EC 6.3.4.21). Catalysed by nicotinate phosphoribosyltransferase: CPF_1417.
Nicotinate D-ribonucleotide <=> Deamino-NAD+. Deamino-NAD+ + H2O <=> AMP + Nicotinate D-ribonucleotide (R03004, EC 3.6.1.22). Catalysed by NAD+ diphosphatase: CPF_0575, CPF_0749.
Nicotinate D-ribonucleotide <=> Nicotinate D-ribonucleoside. Nicotinate D-ribonucleotide + H2O <=> Nicotinate D-ribonucleoside + Orthophosphate (R03346, EC 3.1.3.5). Catalysed by 2',3'-cyclic-nucleotide 2'-phosphodiesterase / 3'-nucleotidase / 5'-nucleotidase: CPF_2206, CPF_2207.
Nicotinate D-ribonucleoside <=> Nicotinate. Nicotinate D-ribonucleoside + Orthophosphate <=> Nicotinate + alpha-D-Ribose 1-phosphate + H+ (R02295, EC 2.4.2.1). Catalysed by purine-nucleoside phosphorylase: CPF_0386, punA; purine-nucleoside phosphorylase: deoD.
NAD+ <=> NADP+. ATP + NAD+ <=> ADP + NADP+ (R00104, EC 2.7.1.23). Catalysed by NAD+ kinase: CPF_2071.
NAD+ <=> Nicotinamide. NAD+ + Histone N6-acetyl-L-lysine + H2O <=> Nicotinamide + Histone-L-lysine + O-Acetyl-ADP-ribose + H+ (R10633, EC 2.3.1.286). Catalysed by NAD-dependent protein deacetylase/lipoamidase: CPF_0249.
NAD+ <=> Nicotinamide. NAD+ + Protein N6-acetyl-L-lysine + H2O <=> Nicotinamide + Protein lysine + O-Acetyl-ADP-ribose + H+ (R10634, EC 2.3.1.286). Catalysed by NAD-dependent protein deacetylase/lipoamidase: CPF_0249.
dGDP <=> dGTP. dGTP + Pyruvate <=> dGDP + Phosphoenolpyruvate (R01858, EC 2.7.1.40). Catalysed by pyruvate kinase: pyk, CPF_1281.
dGDP <=> dGMP. ATP + dGMP <=> ADP + dGDP (R02090, EC 2.7.4.8). Catalysed by guanylate kinase: gmk.
dCDP <=> dCMP. ATP + dCMP <=> ADP + dCDP (R01665, EC 2.7.4.25). Catalysed by CMP/dCMP kinase: cmk.
L-Alanine <=> L-Aspartate. L-Aspartate <=> L-Alanine + CO2 (R00397, EC 4.1.1.12). Catalysed by aspartate 4-decarboxylase: CPF_0325, aspD.
L-Alanine <=> D-Alanine (R00401, EC 5.1.1.1). Catalysed by alanine racemase: alr (CPF_0861), CPF_1317.
L-Citrulline <=> L-Arginine. L-Arginine + H2O <=> L-Citrulline + Ammonia (R00552, EC 3.5.3.6). Catalysed by arginine deiminase: arcA (CPF_0161).
Pyridoxamine phosphate <=> Pyridoxamine. ATP + Pyridoxamine <=> ADP + Pyridoxamine phosphate (R02493, EC 2.7.1.35). Catalysed by pyridoxine kinase: CPF_2618.
2-Dehydro-3-deoxy-D-gluconate <=> (4S)-4,6-Dihydroxy-2,5-dioxohexanoate. 2-Dehydro-3-deoxy-D-gluconate + NAD+ <=> (4S)-4,6-Dihydroxy-2,5-dioxohexanoate + NADH + H+ (R01542, EC 1.1.1.127). Catalysed by 2-dehydro-3-deoxy-D-gluconate 5-dehydrogenase: kduD (CPF_0396).
O-Phospho-L-serine <=> L-Cysteine. O-Phospho-L-serine + Hydrogen sulfide <=> L-Cysteine + Orthophosphate (R07274, EC 2.5.1.47). Catalysed by cysteine synthase: CPF_0170, cysK.
Thiamine <=> 5-(2-Hydroxyethyl)-4-methylthiazole + 4-Amino-5-hydroxymethyl-2-methylpyrimidine. Thiamine + H2O <=> 4-Amino-5-hydroxymethyl-2-methylpyrimidine + 5-(2-Hydroxyethyl)-4-methylthiazole + H+ (R02133, EC 3.5.99.2). Catalysed by thiaminase (transcriptional activator TenA): tenA (CPF_2870).
4-Amino-5-aminomethyl-2-methylpyrimidine <=> 4-Amino-5-hydroxymethyl-2-methylpyrimidine. 4-Amino-5-aminomethyl-2-methylpyrimidine + H2O <=> 4-Amino-5-hydroxymethyl-2-methylpyrimidine + Ammonia (R09993, EC 3.5.99.2). Catalysed by thiaminase (transcriptional activator TenA): tenA.
Thymine <=> Thymidine. Thymidine + Orthophosphate <=> Thymine + 2-Deoxy-D-ribose 1-phosphate (R01570, EC 2.4.2.2). Catalysed by pyrimidine-nucleoside phosphorylase: pdp.
Thymidine <=> dTMP. ATP + Thymidine <=> ADP + dTMP (R01567, EC 2.7.1.21). Catalysed by thymidine kinase: tdk (CPF_2468).
dTTP <=> dTMP. dTTP + H2O <=> dTMP + Diphosphate (R11323, EC 3.6.1.-). Catalysed by nucleoside triphosphate pyrophosphatase: maf.
Thymidine <=> dTMP. dTMP + H2O <=> Thymidine + Orthophosphate (R01569, EC 3.1.3.5). Catalysed by 2',3'-cyclic-nucleotide 2'-phosphodiesterase / 3'-nucleotidase / 5'-nucleotidase: CPF_2206, CPF_2207.
7,8-Diaminononanoate <=> 8-Amino-7-(carboxyamino)nonanoate. 7,8-Diaminononanoate + CO2 <=> 8-Amino-7-(carboxyamino)nonanoate (R12933, EC 6.3.3.3). Catalysed by dethiobiotin synthetase: bioD.
Biotin <=> Biotinyl-5'-AMP. ATP + Biotin <=> Diphosphate + Biotinyl-5'-AMP (R01074, EC 6.3.4.15). Catalysed by BirA family transcriptional regulator, biotin operon repressor / biotin---[acetyl-CoA-carboxylase] ligase: birA (CPF_0664).
Biotinyl-5'-AMP <=> Holo-[carboxylase]. Biotinyl-5'-AMP + Apo-[carboxylase] <=> AMP + Holo-[carboxylase] (R05145, EC 6.3.4.15). Catalysed by BirA family transcriptional regulator, biotin operon repressor / biotin---[acetyl-CoA-carboxylase] ligase: birA.
HCO3- <=> CO2. HCO3- + H+ <=> CO2 + H2O (R10092, EC 4.2.1.1). Catalysed by carbonic anhydrase: CPF_0414.
Starch <=> Dextrin. Starch <=> Dextrin + Maltose (R02112, EC 3.2.1.133). Catalysed by cyclomaltodextrinase / maltogenic alpha-amylase / neopullulanase: CPF_0802.
Cyclomaltodextrin <=> Maltodextrin. Cyclomaltodextrin + H2O <=> Maltodextrin (R03122, EC 3.2.1.54). Catalysed by cyclomaltodextrinase / maltogenic alpha-amylase / neopullulanase: CPF_0802.
Maltodextrin <=> Maltose. Maltodextrin + H2O <=> Maltose (R11262, EC 3.2.1.133). Catalysed by cyclomaltodextrinase / maltogenic alpha-amylase / neopullulanase: CPF_0802.
Maltose <=> D-Glucose. Maltose + H2O <=> 2 D-Glucose (R00028, EC 3.2.1.20). Catalysed by alpha-glucosidase: CPF_0421, CPF_2333, CPF_2648.
Maltose <=> D-Glucose. Amylose + n D-Glucose <=> n Maltose (R05196, EC 2.4.1.25). Catalysed by 4-alpha-glucanotransferase: malQ.
S-Adenosyl-L-homocysteine <=> S-Inosyl-L-homocysteine. S-Adenosyl-L-homocysteine + H2O <=> S-Inosyl-L-homocysteine + Ammonia (R00193, EC 3.5.4.28). Catalysed by 5-methylthioadenosine/S-adenosylhomocysteine deaminase: CPF_1475.
Tetrahydrobiopterin <=> 7,8-Dihydrobiopterin. Tetrahydrobiopterin + NADP+ <=> 7,8-Dihydrobiopterin + NADPH + H+ (R11765, EC 1.5.1.3). Catalysed by dihydrofolate reductase: folA.
N-Acetylneuraminate <=> N-Acetyl-D-mannosamine. N-Acetylneuraminate <=> N-Acetyl-D-mannosamine + Pyruvate (R01811, EC 4.1.3.3). Catalysed by N-acetylneuraminate lyase: nanA (CPF_0178).
Galactosylceramide <=> GM4. Galactosylceramide + N-Acetylneuraminate <=> GM4 + H2O (R04018, EC 3.2.1.18). Catalysed by sialidase-1: nanJ (CPF_0532), nanI (CPF_0721), nanH (CPF_0985).
Galactosylceramide <=> Sulfatide. Sulfatide + H2O <=> Galactosylceramide + Sulfate (R04856, EC 3.1.6.1). Catalysed by arylsulfatase: CPF_0221.
(GalNAc)2 (GlcA)1 (S)2 <=> DWA-2. G12336 + H2O <=> DWA-2 + N-Acetylgalactosamine 4-sulfate (R07825, EC 3.2.1.35). Catalysed by hyaluronoglucosaminidase: nagH, CPF_0875, nagJ, CPF_1487.
Molybdoenzyme molybdenum cofactor <=> Guanylyl molybdenum cofactor. Molybdoenzyme molybdenum cofactor + GTP <=> Guanylyl molybdenum cofactor + Diphosphate (R11581, EC 2.7.7.77). Catalysed by molybdenum cofactor guanylyltransferase: CPF_2047.
Propanoate <=> Propanoyl-CoA. Acetyl-CoA + Propanoate <=> Acetate + Propanoyl-CoA (R00928, EC 2.8.3.1). Catalysed by propionate CoA-transferase: CPF_0091.
Propanoate <=> Propanoyl phosphate. ATP + Propanoate <=> ADP + Propanoyl phosphate (R01353, EC 2.7.2.1). Catalysed by acetate kinase: ackA.
D-Galactosamine 6-phosphate <=> D-Tagatose 6-phosphate. D-Galactosamine 6-phosphate + H2O <=> D-Tagatose 6-phosphate + Ammonia (R08365, EC 3.5.99.-). Catalysed by D-galactosamine 6-phosphate deaminase/isomerase: CPF_2961.
D-Tagatose 6-phosphate <=> D-Tagatose 1,6-bisphosphate. D-Tagatose 6-phosphate + ATP <=> D-Tagatose 1,6-bisphosphate + ADP (R03236, EC 2.7.1.11). Catalysed by 6-phosphofructokinase 1: pfkA; ATP-dependent phosphofructokinase / diphosphate-dependent phosphofructokinase: CPF_1389, CPF_1718.
D-Tagatose 1,6-bisphosphate <=> D-Glyceraldehyde 3-phosphate. D-Tagatose 1,6-bisphosphate <=> Glycerone phosphate + D-Glyceraldehyde 3-phosphate (R01069, EC 4.1.2.40). Catalysed by tagatose 1,6-diphosphate aldolase GatY/KbaY: CPF_2962.
D-Tagatose 6-phosphate <=> D-Tagatose 1,6-bisphosphate. CTP + D-Tagatose 6-phosphate <=> CDP + D-Tagatose 1,6-bisphosphate (R03237, EC 2.7.1.11). Catalysed by 6-phosphofructokinase 1: pfkA.
D-Tagatose 6-phosphate <=> D-Tagatose 1,6-bisphosphate. UTP + D-Tagatose 6-phosphate <=> UDP + D-Tagatose 1,6-bisphosphate (R03238, EC 2.7.1.11). Catalysed by 6-phosphofructokinase 1: pfkA.
D-Tagatose 6-phosphate <=> D-Tagatose 1,6-bisphosphate. ITP + D-Tagatose 6-phosphate <=> IDP + D-Tagatose 1,6-bisphosphate (R03239, EC 2.7.1.11). Catalysed by 6-phosphofructokinase 1: pfkA.
Glycerone <=> Glycerol. Glycerol + NAD+ <=> Glycerone + NADH + H+ (R01034, EC 1.1.1.6). Catalysed by glycerol dehydrogenase: gldA (CPF_0094).
4-Aminobutyraldehyde <=> 4-Aminobutanoate. 4-Aminobutyraldehyde + NADP+ + H2O <=> 4-Aminobutanoate + NADPH + H+ (R01986, EC 1.2.1.3). Catalysed by aldehyde dehydrogenase (NAD+): CPF_2610.
4-Aminobutyraldehyde <=> 4-Aminobutanoate. 4-Aminobutyraldehyde + NAD+ + H2O <=> 4-Aminobutanoate + NADH + H+ (R02549, EC 1.2.1.3). Catalysed by aldehyde dehydrogenase (NAD+): CPF_2610.
3,4-Dihydroxymandelaldehyde <=> 3,4-Dihydroxyphenylethyleneglycol. 3,4-Dihydroxyphenylethyleneglycol + NAD+ <=> 3,4-Dihydroxymandelaldehyde + NADH + H+ (R04880, EC 1.1.1.1). Catalysed by acetaldehyde dehydrogenase / alcohol dehydrogenase: adhE; alcohol dehydrogenase: CPF_0451.
Creatinine <=> Creatine. Creatinine + H2O <=> Creatine (R01884, EC 3.5.2.10). Catalysed by creatinine amidohydrolase: CPF_0751.
Creatinine <=> N-Methylhydantoin. Creatinine + H2O <=> N-Methylhydantoin + Ammonia (R02922, EC 3.5.4.21). Catalysed by cytosine/creatinine deaminase: codA.
3'-Phosphoadenylyl sulfate <=> Adenylyl sulfate. 3'-Phosphoadenylyl sulfate + H2O <=> Adenylyl sulfate + Orthophosphate (R00508, EC 3.1.3.7). Catalysed by bifunctional oligoribonuclease and PAP phosphatase NrnA: CPF_1938.
Lactose <=> alpha-D-Glucose + D-Galactose. Lactose + H2O <=> alpha-D-Glucose + D-Galactose (R01678, EC 3.2.1.23). Catalysed by beta-galactosidase: CPF_0766, CPF_0826, lacZ (CPF_1221), lacZ (CPF_1474).
Raffinose <=> Sucrose. Raffinose + H2O <=> D-Galactose + Sucrose (R01103, EC 3.2.1.22). Catalysed by alpha-galactosidase: CPF_0491.
Raffinose <=> Melibiose. Raffinose + H2O <=> Melibiose + D-Fructose (R02410, EC 3.2.1.26). Catalysed by beta-fructofuranosidase: CPF_1783.
Melibiose <=> D-Glucose. Melibiose + H2O <=> D-Galactose + D-Glucose (R01101, EC 3.2.1.22). Catalysed by alpha-galactosidase: CPF_0491.
Stachyose <=> D-Gal alpha 1->6D-Gal alpha 1->6D-Glucose. Stachyose + H2O <=> D-Gal alpha 1->6D-Gal alpha 1->6D-Glucose + D-Fructose (R03635, EC 3.2.1.26). Catalysed by beta-fructofuranosidase: CPF_1783.
D-Gal alpha 1->6D-Gal alpha 1->6D-Glucose <=> D-Galactose. D-Gal alpha 1->6D-Gal alpha 1->6D-Glucose + H2O <=> D-Galactose + Melibiose (R05549, EC 3.2.1.22). Catalysed by alpha-galactosidase: CPF_0491.
Raffinose <=> Stachyose. Stachyose + H2O <=> Raffinose + D-Galactose (R03634, EC 3.2.1.22). Catalysed by alpha-galactosidase: CPF_0491.
sn-Glycerol 3-phosphate <=> Glycerone phosphate. sn-Glycerol 3-phosphate + NAD+ <=> Glycerone phosphate + NADH + H+ (R00842, EC 1.1.1.94). Catalysed by glycerol-3-phosphate dehydrogenase (NAD(P)+): CPF_2007.
